Folate transport and metabolism - Campylobacter concisus ATCC 33237
KEGG pathway ccoc04981
Organism: Campylobacter concisus ATCC 33237 (Prokaryotes > Bacteria > Campylobacterota > Campylobacter)
Genes are placed on KEGG's reference pathway by orthology. The organism may not use every step.
Class: Organismal Systems > Digestive system

[Genes]
- CCON33237_1136: 5,10-methenyltetrahydrofolate synthetase [K01934; EC 6.3.3.2]
- glyA (CCON33237_1547): serine hydroxymethyltransferase [K00600; EC 2.1.2.1]
